# De Novo Triacylglycerol Biosynthesis TG(20:0/i-12:0/i-18:0) (SMP0109364, PW110407)

Organism: Bos taurus
Category: Metabolic

## Description
A triglyceride (TG, triacylglycerol, TAG, or triacylglyceride) is an ester derived from glycerol and three fatty acids. Triglycerides are the main constituents of body fat in humans and other animals, as well as vegetable fat. They are also present in the blood to enable the bidirectional transference of adipose fat and blood glucose from the liver, and are a major component of human skin oils (Wikipedia). De novo biosynthesis of triglycerides is also known as the phosphatidic acid pathway, and it is mainly associated with the liver and adipose tissue. All membrane-localized enzymes are coloured dark green in the image. First, dihydroxyacetone phosphate (or glycerone phosphate) from glycolysis is used by the cytosolic enzyme glycerol-3-phosphate dehydrogenase [NAD(+)] to synthesize sn-glycerol 3-phosphate. Second, the mitochondrial outer membrane enzyme glycerol-3-phosphate acyltransferase esterifies an acyl-group to the sn-1 position of sn-glycerol 3-phosphate to form 1-acyl-sn-glycerol 3-phosphate (lysophosphatidic acid or LPA). The next three steps are localized to the endoplasmic reticulum membrane. The enzyme 1-acyl-sn-glycerol-3-phosphate acyltransferase converts LPA into phosphatidic acid (1,2-diacyl-sn-glycerol 3-phosphate) by esterifying an acyl-group to the sn-2 position of the glycerol backbone. Next, magnesium-dependent phosphatidate phosphatase catalyzes the conversion of phosphatidic acid into diacylglycerol. Last, the enzyme diacylglycerol O-acyltransferase synthesizes triacylglycerol from diacylglycerol and a fatty acyl-CoA.

## Proteins
Glycerol-3-phosphate dehydrogenase [NAD(+)], cytoplasmic (GPD1, Q5EA88); Dihydroxyacetone phosphate acyltransferase (GNPAT, A4IF87); Lipin 1 (LPIN1, E1BPE8); Diacylglycerol O-acyltransferase 1 (DGAT1, Q8MK44); 1-acyl-sn-glycerol-3-phosphate acyltransferase alpha (AGPAT1, Q95JH2)

## Metabolites
Coenzyme A; DG(20:0/i-12:0/0:0); Dihydroxyacetone phosphate; Eicosanoyl-CoA; Glycerol 3-phosphate; Hydrogen Ion; Isododecanoyl-CoA; Isooctadecanoyl-CoA; LPA(20:0/0:0); NAD; NADH; PA(20:0/i-12:0); Phosphate; TG(20:0/i-12:0/i-18:0); Water

## Steps
1. NADH + Dihydroxyacetone phosphate + Hydrogen Ion => NAD + Glycerol 3-phosphate; enzyme: Glycerol-3-phosphate dehydrogenase [NAD(+)], cytoplasmic (GPD1)
2. Eicosanoyl-CoA + Glycerol 3-phosphate => Coenzyme A + LPA(20:0/0:0); enzyme: Dihydroxyacetone phosphate acyltransferase (GNPAT)
3. Transport: LPA(20:0/0:0) [Mitochondrial Outer Membrane] => LPA(20:0/0:0) [Endoplasmic Reticulum Membrane]
4. LPA(20:0/0:0) + Isododecanoyl-CoA => Coenzyme A + PA(20:0/i-12:0); enzyme: 1-acyl-sn-glycerol-3-phosphate acyltransferase alpha (AGPAT1)
5. Water + PA(20:0/i-12:0) => DG(20:0/i-12:0/0:0) + Phosphate; enzyme: Lipin 1 (LPIN1)
6. DG(20:0/i-12:0/0:0) + Isooctadecanoyl-CoA => Coenzyme A + TG(20:0/i-12:0/i-18:0); enzyme: Diacylglycerol O-acyltransferase 1 (DGAT1)

## Linked pathways
Glycolysis via Dihydroxyacetone phosphate